One subsystem of L_lactis_NZ9000 (DriesClose/Validation-PaRMMoSaHN), a genome-scale metabolic model of an organism or community that the file does not name: 18 reactions and 13 genes.

reaction | equation | compartment | EC | gene rule | PMID
pyruvate:thiamin diphosphate acetaldehydetransferase (decarboxylating) | H+ + Pyruvate + TPP → CO2 + 2-Hydroxyethyl-ThPP | cytosol | 2.2.1.6, 4.1.3.18 | KDHFCO_00395 and (KDHFCO_00400 or KDHFCO_06685) and (KDHFCO_06690 or KDHFCO_06850 or KDHFCO_12040) | -
Ethanol:NAD+ oxidoreductase | NAD + Ethanol ⇌ H+ + NADH + Acetaldehyde | cytosol | 1.1.1.1 | KDHFCO_04990 or KDHFCO_12640 | -
Glycerol:NAD+ oxidoreductase | NAD + Glycerol ⇌ H+ + NADH + D-Glyceraldehyde | cytosol | 1.1.1.1 | KDHFCO_01455 or KDHFCO_01865 or KDHFCO_04990 or KDHFCO_06540 or KDHFCO_10675 or KDHFCO_12640 | -
Retinol:NAD+ oxidoreductase | NAD + Retinol ⇌ H+ + NADH + Retinal | cytosol | 1.1.1.1 | KDHFCO_00495 or KDHFCO_04990 or KDHFCO_12640 | -
Propane-1,3-diol:NAD+ 1-oxidoreductase | H+ + NADH + Propanal ⇌ NAD + Optal | cytosol | 1.1.1.1 | KDHFCO_04990 or KDHFCO_12640 | -
Phenylethylalcohol:NAD+ oxidoreductase | NAD + 2-phenylethanol ⇌ H+ + NADH + alpha-Tolualdehyde | cytosol | 1.1.1.1 | KDHFCO_04990 or KDHFCO_12640 | -
4-Hydroxyphenylethanol:NAD+ oxidoreductase | NAD + Tyrosol ⇌ H+ + NADH + 4-Hydroxyphenylacetaldehyde | cytosol | 1.1.1.1 | KDHFCO_04990 or KDHFCO_12640 | -
rxn03282 | NAD + 5beta-Cholestane-3alpha,7alpha,26-triol ⇌ H+ + NADH + 3alpha,7alpha-Dihydroxy-5beta-cholestan-26-al | cytosol | 1.1.1.1 | KDHFCO_04990 or KDHFCO_12640 | -
3,4-Dihydroxyphenylethyleneglycol:NAD+ oxidoreductase | NAD + 3,4-Dihydroxyphenylethyleneglycol ⇌ H+ + NADH + 3,4-Dihydroxymandelaldehyde | cytosol | 1.1.1.1 | KDHFCO_04990 or KDHFCO_12640 | -
3-Methylbutanol:NAD(P) oxidoreductase | NAD + Isoamyl alcohol ⇌ H+ + NADH + 3-Methylbutanal | cytosol | 1.1.1.1 | KDHFCO_04990 or KDHFCO_12640 | -
1-hydroxymethylnaphthalene:NAD+ oxidoreductase | NAD + 1-Naphthalenemethanol ⇌ H+ + NADH + 1-Naphthaldehyde | cytosol | 1.1.1.1 | KDHFCO_04990 or KDHFCO_12640 | -
(2-naphthyl)methanol:NAD+ oxidoreductase | NAD + (2-Naphthyl)methanol ⇌ H+ + NADH + 2-Naphthaldehyde | cytosol | 1.1.1.1 | KDHFCO_04990 or KDHFCO_12640 | -
Trichloroethanol:NAD+ oxidoreductase | H+ + NADH + Chloral hydrate → H2O + NAD + Trichloroethanol | cytosol | 1.1.1.1 | KDHFCO_04990 or KDHFCO_12640 | -
alcophosphamide:NAD+ oxidoreductase | H+ + NADH + Aldophosphamide ⇌ NAD + Alcophosphamide | cytosol | 1.1.1.1 | KDHFCO_04990 or KDHFCO_12640 | -
2-phenyl-1,3-propanediol monocarbamate:NAD+ oxidoreductase | NAD + 2-Phenyl-1,3-propanediol monocarbamate ⇌ H+ + NADH + 3-Carbamoyl-2-phenylpropionaldehyde | cytosol | 1.1.1.1 | KDHFCO_04990 or KDHFCO_12640 | -
4-hydroxy-5-phenyltetrahydro-1,3-oxazin-2-one:NAD+ oxidoreductase | NAD + 4-Hydroxy-5-phenyltetrahydro-1,3-oxazin-2-one ⇌ H+ + NADH + 5-Phenyl-1,3-oxazinane-2,4-dione | cytosol | 1.1.1.1 | KDHFCO_04990 or KDHFCO_12640 | -
trans-3-Chloro-2-propene-1-ol:NAD+ oxidoreductase | NAD + trans-3-Chloro-2-propene-1-ol ⇌ H+ + NADH + 3-Chloroallyl aldehyde | cytosol | 1.1.1.1 | KDHFCO_04990 or KDHFCO_12640 | -
cis-3-Chloro-2-propene-1-ol:NAD+ oxidoreductase | NAD + cis-3-Chloro-2-propene-1-ol ⇌ H+ + NADH + cis-3-Chloroallyl aldehyde | cytosol | 1.1.1.1 | KDHFCO_04990 or KDHFCO_12640 | -

Subsystem: pyruvate fermentation to ethanol II